Methane metabolism in Lachnospiraceae bacterium XBB1006
Subsystem of 1520827.0 (lanl/friendlyNets), a genome-scale metabolic model of Lachnospiraceae bacterium XBB1006. It holds 4 reactions and 3 genes.
The model file names no subsystems; reactions are grouped by the subsystem or pathway that their identifiers have in BiGG, VMH, KEGG or MetaCyc, so a group may be only a fragment of its pathway.

1. S-(hydroxymethyl)glutathione synthase (rxn04791_c0), EC 4.4.1.22
   Formaldehyde + GSH <-> S-(Hydroxymethyl)glutathione  (cytosol)

2. ATP:D-fructose-6-phosphate 1-phosphotransferase (rxn00545_c0), EC 2.7.1.11
   D-fructose-6-phosphate + ATP -> D-fructose-1,6-bisphosphate + ADP + H+  (cytosol)
   Genes: SFQ14411.1

3. D-Fructose-1,6-bisphosphate 1-phosphohydrolase (rxn00549_c0), EC 3.1.3.11
   H2O + D-fructose-1,6-bisphosphate -> Phosphate + D-fructose-6-phosphate  (cytosol)
   Genes: SFQ32041.1

4. D-fructose-1,6-bisphosphate D-glyceraldehyde-3-phosphate-lyase (glycerone-phosphate-forming) (rxn00786_c0), EC 4.1.2.13
   D-fructose-1,6-bisphosphate <-> Glycerone-phosphate + Glyceraldehyde3-phosphate  (cytosol)
   Genes: SFQ49100.1

Genes: SFQ14411.1, SFQ32041.1, SFQ49100.1